Cardiolipin Biosynthesis CL(13:0/13:0/15:0/18:2(9Z,11Z)) (SMP0665591)

Organism: Rattus norvegicus
Category: Metabolite Pathway / Metabolic
Propagated by homology from SMP0225080

Summary
Cardiolipin (CL) is an important component of the inner mitochondrial membrane where it constitutes about 20% of the total lipid composition. It is essential for the optimal function of numerous enzymes that are involved in mitochondrial energy metabolism (Wikipedia). Cardiolipin biosynthesis occurs mainly in the mitochondria, but there also exists an alternative synthesis route for CDP-diacylglycerol that takes place in the endoplasmic reticulum. This second route may supplement this pathway. All membrane-localized enzymes are coloured dark green in the image. First, dihydroxyacetone phosphate (or glycerone phosphate) from glycolysis is used by the cytosolic enzyme glycerol-3-phosphate dehydrogenase [NAD(+)] to synthesize sn-glycerol 3-phosphate. Second, the mitochondrial outer membrane enzyme glycerol-3-phosphate acyltransferase esterifies an acyl-group to the sn-1 position of sn-glycerol 3-phosphate to form 1-acyl-sn-glycerol 3-phosphate (lysophosphatidic acid or LPA). Third, the enzyme 1-acyl-sn-glycerol-3-phosphate acyltransferase converts LPA into phosphatidic acid (PA or 1,2-diacyl-sn-glycerol 3-phosphate) by esterifying an acyl-group to the sn-2 position of the glycerol backbone. PA is then transferred to the inner mitochondrial membrane to continue cardiolipin synthesis. Fourth, magnesium-dependent phosphatidate cytidylyltransferase catalyzes the conversion of PA into CDP-diacylglycerol. Fifth, CDP-diacylglycerol--glycerol-3-phosphate 3-phosphatidyltransferase synthesizes phosphatidylglycerophosphate (PGP). Sixth, phosphatidylglycerophosphatase and protein-tyrosine phosphatase dephosphorylates PGP to form phosphatidylglycerol (PG). Last, cardiolipin synthase catalyzes the synthesis of cardiolipin by transferring a phosphatidyl group from a second CDP-diacylglycerol to PG. It requires a divalent metal cation cofactor.

References
PMID 15057822, PMID 22673903, PMID 15489334, PMID 15632090